Listeria_monocytogenes_4a_L99 (opencobra/cobratoolbox): Fatty acid oxidation
Organism: Listeria monocytogenes
19 reactions and 5 genes.

reaction | equation | compartment | EC | gene rule | PMID
ACACT2r: acetyl-CoA C-acyltransferase (butanoyl-CoA) (r) | Acetyl-CoA + Butanoyl-CoA <-> CoA + 3-Oxohexanoyl-CoA | cytosol | 2.3.1.16, 2.3.1.9 | 565047.3.peg.1493 or 565047.3.peg.1493 | -
ACACT3r: acetyl-CoA C-acyltransferase (hexanoyl-CoA) (r) | Acetyl-CoA + Hexanoyl-CoA (n-C6:0CoA) <-> CoA + 3-Oxooctanoyl-CoA | cytosol | 2.3.1.9 | 565047.3.peg.1493 | -
ACACT4r: acetyl-CoA C-acyltransferase (octanoyl-CoA) (r) | Acetyl-CoA + Octanoyl-CoA (n-C8:0CoA) <-> CoA + 3-Oxodecanoyl-CoA | cytosol | 2.3.1.16, 2.3.1.9 | 565047.3.peg.1493 | -
ACACT5r: acetyl-CoA C-acyltransferase (decanoyl-CoA) (r) | Acetyl-CoA + Decanoyl-CoA (n-C10:0CoA) <-> CoA + 3-Oxododecanoyl-CoA | cytosol | 2.3.1.9 | 565047.3.peg.1493 | -
ACACT6r: acetyl-CoA C-acyltransferase (dodecanoyl-CoA) (r) | Acetyl-CoA + Dodecanoyl-CoA (n-C12:0CoA) <-> CoA + 3-Oxotetradecanoyl-CoA | cytosol | 2.3.1.16, 2.3.1.9 | 565047.3.peg.1493 | -
ACOATA: Acetyl-CoA ACP transacylase | acyl carrier protein + Acetyl-CoA <-> CoA + Acetyl-ACP | cytosol | 2.3.1.-, 2.3.1.179, 2.3.1.180 | 565047.3.peg.2294 and 565047.3.peg.2293 | -
FACOAL140: fatty-acid--CoA ligase (tetradecanoate) | CoA + ATP + tetradecanoate (n-C14:0) <-> AMP + Diphosphate + Tetradecanoyl-CoA (n-C14:0CoA) | cytosol | - | 565047.3.peg.376 | -
ACACT7r: acetyl-CoA C-acyltransferase (tetradecanoyl-CoA) (r) | Acetyl-CoA + Tetradecanoyl-CoA (n-C14:0CoA) <-> CoA + 3-oxopalmitoyl-CoA(4-) | cytosol | 2.3.1.155, 2.3.1.16, 2.3.1.9 | 565047.3.peg.1493 | -
FACOAL160: fatty-acid--CoA ligase (hexadecanoate) | CoA + ATP + Hexadecanoate (n-C16:0) <-> AMP + Diphosphate + Palmitoyl-CoA (n-C16:0CoA) | cytosol | 6.2.1.3 | 565047.3.peg.376 | -
FACOAL161: fatty-acid--CoA ligase (hexadecenoate) | CoA + ATP + Hexadecenoate (n-C16:1) <-> AMP + Diphosphate + Hexadecenoyl-CoA (n-C16:1CoA) | cytosol | - | 565047.3.peg.376 | -
FACOAL180: fatty-acid--CoA ligase (octadecanoate) | CoA + ATP + octadecanoate (n-C18:0) <-> AMP + Diphosphate + Stearoyl-CoA (n-C18:0CoA) | cytosol | 6.2.1.3 | 565047.3.peg.376 | -
FACOAL181: fatty-acid--CoA ligase (octadecenoate) | CoA + ATP + octadecenoate (n-C18:1) <-> AMP + Diphosphate + Octadecenoyl-CoA (n-C18:1CoA) | cytosol | - | 565047.3.peg.376 | -
FACOALAI15: fatty-acid--CoA ligase (ANTEISO15) | CoA + ATP + Fatty acid (Anteiso-C15:0) <-> AMP + Diphosphate + fa4coa,Anteiso-C15:0 CoA Anteisopentadecanoyl-CoA | cytosol | - | 565047.3.peg.376 | -
FACOALAI17: fatty-acid--CoA ligase (ANTEISO17) | CoA + ATP + Fatty acid (Anteiso-C17:0) <-> AMP + Diphosphate + fa12coa,Anteiso-C17:0 CoA Anteisoheptadecanoyl-CoA | cytosol | - | 565047.3.peg.376 | -
FACOALI14: fatty-acid--CoA ligase (ISO14) | CoA + ATP + Fatty acid (Iso-C14:0) <-> AMP + Diphosphate + fa1coa,Iso-C14:0 CoA Isotetradecanoyl-CoA | cytosol | - | 565047.3.peg.376 | -
FACOALI15: fatty-acid--CoA ligase (ISO15) | CoA + ATP + Fatty acid (Iso-C15:0) <-> AMP + Diphosphate + fa3coa,Iso-C15:0 CoA Isopentadecanoyl-CoA | cytosol | - | 565047.3.peg.376 | -
FACOALI16: fatty-acid--CoA ligase (ISO16) | CoA + ATP + Fatty acid (iso-C16:0) <-> AMP + Diphosphate + fa6coa,Iso-C16:0 CoA Isohexadecanoyl-CoA | cytosol | - | 565047.3.peg.376 | -
FACOALI17: fatty-acid--CoA ligase (ISO17) | CoA + ATP + Fatty acid (Iso-C17:0) <-> AMP + Diphosphate + fa11coa, Iso-C17:0 CoA Isoheptadecanoyl-CoA | cytosol | - | 565047.3.peg.376 | -
MCOATA: Malonyl-CoA-ACP transacylase | acyl carrier protein + Malonyl-CoA <-> CoA + Malonyl-[acyl-carrier protein] | cytosol | 2.3.1.-, 2.3.1.0, 2.3.1.39 | 565047.3.peg.1890 | -